AGORA2 Cutibacterium acnes HL038PA1: Peptide metabolism
Organism: Cutibacterium acnes HL038PA1
18 reactions and 5 genes.

1. Hydrolysis of L-alanyl-L-aspartate (ALAASP1c), EC 3.4.11.23
   L-alanyl-L-aspartate + H2O <-> L-alanine + L-aspartate  (cytosol)
   Genes: (HMPREF9583_RS06495 or HMPREF9583_RS05585) or HMPREF9583_RS05430 or (HMPREF9583_RS01620 or HMPREF9583_RS01625) or (HMPREF9583_RS01625 or HMPREF9583_RS01620)
   MetaNetX MNXR63966

2. Hydrolysis of L-alanyl-L-glutamine (ALAGLN1c), EC 3.4.11.23
   L-alanyl-L-glutamine + H2O <-> L-alanine + L-glutamine  (cytosol)
   Genes: (HMPREF9583_RS06495 or HMPREF9583_RS05585) or HMPREF9583_RS05430 or (HMPREF9583_RS01625 or HMPREF9583_RS01620) or (HMPREF9583_RS01625 or HMPREF9583_RS01620)
   MetaNetX MNXR63967

3. Hydrolysis of L-alanyl-L-glutamate (ALAGLU1c), EC 3.4.11.23
   L-alanyl-L-glutamate + H2O <-> L-alanine + L-glutamate  (cytosol)
   Genes: (HMPREF9583_RS06495 or HMPREF9583_RS05585) or HMPREF9583_RS05430 or (HMPREF9583_RS01625 or HMPREF9583_RS01620) or (HMPREF9583_RS01625 or HMPREF9583_RS01620)
   MetaNetX MNXR46338

4. Hydrolysis of L-alanylglycine (ALAGLY1c), EC 3.4.11.23
   L-alanylglycine + H2O <-> L-alanine + Glycine  (cytosol)
   Genes: (HMPREF9583_RS05585 or HMPREF9583_RS06495) or HMPREF9583_RS05430 or (HMPREF9583_RS01625 or HMPREF9583_RS01620) or (HMPREF9583_RS01620 or HMPREF9583_RS01625)
   MetaNetX MNXR63968

5. Hydrolysis of L-alanyl-L-histidine (ALAHIS1c), EC 3.4.11.23
   L-alanyl-L-histidine + H2O <-> L-alanine + L-histidine  (cytosol)
   Genes: (HMPREF9583_RS06495 or HMPREF9583_RS05585) or HMPREF9583_RS05430 or (HMPREF9583_RS01625 or HMPREF9583_RS01620) or (HMPREF9583_RS01620 or HMPREF9583_RS01625)
   MetaNetX MNXR63969

6. Hydrolysis of L-alanyl-L-leucine (ALALEU1c), EC 3.4.11.23
   L-alanyl-L-leucine + H2O <-> L-alanine + L-leucine  (cytosol)
   Genes: (HMPREF9583_RS05585 or HMPREF9583_RS06495) or HMPREF9583_RS05430 or (HMPREF9583_RS01620 or HMPREF9583_RS01625) or (HMPREF9583_RS01625 or HMPREF9583_RS01620)
   MetaNetX MNXR14387

7. Hydrolysis of L-alanyl-L-threonine (ALATHR1c), EC 3.4.11.23
   L-alanyl-L-threonine + H2O <-> L-alanine + L-threonine  (cytosol)
   Genes: (HMPREF9583_RS06495 or HMPREF9583_RS05585) or HMPREF9583_RS05430 or (HMPREF9583_RS01625 or HMPREF9583_RS01620) or (HMPREF9583_RS01620 or HMPREF9583_RS01625)
   MetaNetX MNXR80879

8. Hydrolysis of L-methionyl-L-alanine (METALA1c), EC 3.4.11.23
   H2O + L-methionyl-L-alanine <-> L-alanine + L-methionine  (cytosol)
   Genes: (HMPREF9583_RS06495 or HMPREF9583_RS05585) or HMPREF9583_RS05430 or (HMPREF9583_RS01620 or HMPREF9583_RS01625) or (HMPREF9583_RS01620 or HMPREF9583_RS01625)
   MetaNetX MNXR80876

9. Hydrolysis of Glycyl-L-methionine (GLYMET1c), EC 3.4.11.23
   Glycyl-L-methionine + H2O <-> Glycine + L-methionine  (cytosol)
   Genes: (HMPREF9583_RS06495 or HMPREF9583_RS05585) or HMPREF9583_RS05430 or (HMPREF9583_RS01625 or HMPREF9583_RS01620) or (HMPREF9583_RS01620 or HMPREF9583_RS01625)
   MetaNetX MNXR63965

10. Hydrolysis of Glycyl-L-asparagine (GLYASN1c), EC 3.4.11.23
   Glycyl-L-asparagine + H2O <-> L-asparagine + Glycine  (cytosol)
   Genes: (HMPREF9583_RS05585 or HMPREF9583_RS06495) or HMPREF9583_RS05430 or (HMPREF9583_RS01625 or HMPREF9583_RS01620) or (HMPREF9583_RS01625 or HMPREF9583_RS01620)
   MetaNetX MNXR63971

11. Hydrolysis of Glycyl-L-aspartate (GLYASP1c), EC 3.4.11.23
   Glycyl-L-aspartate + H2O <-> L-aspartate + Glycine  (cytosol)
   Genes: (HMPREF9583_RS05585 or HMPREF9583_RS06495) or HMPREF9583_RS05430 or (HMPREF9583_RS01620 or HMPREF9583_RS01625) or (HMPREF9583_RS01620 or HMPREF9583_RS01625)
   MetaNetX MNXR63975

12. Hydrolysis of Glycyl-L-glutamine (GLYGLN1c), EC 3.4.11.23
   Glycyl-L-glutamine + H2O <-> L-glutamine + Glycine  (cytosol)
   Genes: (HMPREF9583_RS05585 or HMPREF9583_RS06495) or HMPREF9583_RS05430 or (HMPREF9583_RS01620 or HMPREF9583_RS01625) or (HMPREF9583_RS01625 or HMPREF9583_RS01620)
   MetaNetX MNXR63972

13. Hydrolysis of Glycyl-L-glutamate (GLYGLU1c), EC 3.4.11.23
   Glycyl-L-glutamate + H2O <-> L-glutamate + Glycine  (cytosol)
   Genes: (HMPREF9583_RS06495 or HMPREF9583_RS05585) or HMPREF9583_RS05430 or (HMPREF9583_RS01620 or HMPREF9583_RS01625) or (HMPREF9583_RS01625 or HMPREF9583_RS01620)
   MetaNetX MNXR63973

14. Hydrolysis of Glycylleucine (GLYLEUHYDROc), EC 3.4.11.2
   Glycylleucine + H2O <-> Glycine + L-leucine  (cytosol)
   Genes: (HMPREF9583_RS06495 or HMPREF9583_RS05585) or HMPREF9583_RS05430 or (HMPREF9583_RS01625 or HMPREF9583_RS01620) or (HMPREF9583_RS01620 or HMPREF9583_RS01625)
   MetaNetX MNXR100349

15. Hydrolysis of Glycylphenylalanine (GLYPHEHYc), EC 3.4.11.2
   Glycylphenylalanine + H2O <-> Glycine + L-phenylalanine  (cytosol)
   Genes: (HMPREF9583_RS05585 or HMPREF9583_RS06495) or HMPREF9583_RS05430 or (HMPREF9583_RS01625 or HMPREF9583_RS01620) or (HMPREF9583_RS01625 or HMPREF9583_RS01620)
   MetaNetX MNXR100357

16. Hydrolysis of Prolylglycine (GLYPROPRO1c), EC 3.4.13.18
   Glycylproline + H2O <-> Glycine + L-proline  (cytosol)
   Genes: (HMPREF9583_RS06495 or HMPREF9583_RS05585) or HMPREF9583_RS05430 or (HMPREF9583_RS01620 or HMPREF9583_RS01625) or (HMPREF9583_RS01620 or HMPREF9583_RS01625)
   MetaNetX MNXR100360

17. Hydrolysis of Glycyl-L-tyrosine (GLYTYR1c), EC 3.4.11.23
   Glycyl-L-tyrosine + H2O <-> Glycine + L-tyrosine  (cytosol)
   Genes: (HMPREF9583_RS05585 or HMPREF9583_RS06495) or HMPREF9583_RS05430 or (HMPREF9583_RS01620 or HMPREF9583_RS01625) or (HMPREF9583_RS01620 or HMPREF9583_RS01625)
   MetaNetX MNXR29607

18. Gly-Cys aminopeptidase (AMPTASEGC)
   Gly-Cys + H2O -> L-cysteine + Glycine  (cytosol)
   Genes: (HMPREF9583_RS06495 or HMPREF9583_RS05585) or HMPREF9583_RS05430 or (HMPREF9583_RS01620 or HMPREF9583_RS01625) or (HMPREF9583_RS01620 or HMPREF9583_RS01625)
   MetaNetX MNXR29604

Genes: HMPREF9583_RS06495, HMPREF9583_RS05585, HMPREF9583_RS05430, HMPREF9583_RS01620, HMPREF9583_RS01625